2-Acyl-sn-glycero-3-phosphoglycerol (N-C14:1) metabolism (SMP0698590)

Organism: Edwardsiella tarda ATCC 23685
Category: Metabolite Pathway / Metabolic
Propagated by homology from SMP0653534

Description:
The metabolism of 1-Acyl-sn-glycero-3-phosphoethanolamine compounds represents a tightly coordinated sequence of biosynthetic and degradative processes that connect lipid metabolism with central carbon pathways such as glycolysis. The pathway typically begins with the formation of glycerol 3-phosphate, generated through the NADPH-dependent reduction of dihydroxyacetone phosphate (DHAP) by glycerol-3-phosphate dehydrogenase, linking the lipid pathway to glycolytic intermediates. This glycerol 3-phosphate then serves as a foundational scaffold for phospholipid biosynthesis. In the first acylation step, glycerol-3-phosphate acyltransferase transfers an acyl group from a corresponding acyl-CoA (such as lauroyl-, myristoyl-, or palmitoyl-CoA) to the sn-1 position, producing a lysophosphatidic acid (LysoPA) species. A second acyl chain, typically unsaturated, is added at the sn-2 position by 1-acylglycerol-3-phosphate O-acyltransferase, forming a fully acylated phosphatidic acid (PA). This PA is then activated by CDP-diglyceride synthetase using cytidine triphosphate (CTP) to yield CDP-diacylglycerol (CDP-DG), a key intermediate in the biosynthesis of phospholipids. Through the action of phosphatidylserine synthase, L-serine is incorporated to form phosphatidylserine (PS), which is subsequently decarboxylated by phosphatidylserine decarboxylase to produce phosphatidylethanolamine (PE). This PE can then undergo N-acylation of its ethanolamine headgroup, catalyzed by phospholipase A1, which transfers an additional acyl group (often saturated) from an acyl-CoA to form 1-Acyl-sn-glycero-3-phosphoethanolamine (N-acyl-PE). At this point, the N-acyl-PE molecule may function as a membrane-associated signaling or structural lipid. However, it can also be routed back into central metabolism. Glycerophosphoryl diester phosphodiesterase hydrolyzes the compound to yield 1-acyl-sn-glycerol 3-phosphate, ethanolamine, and a proton. The liberated ethanolamine is further catabolized by ethanolamine ammonia-lyase, which converts it into acetaldehyde and ammonia. Acetaldehyde is then oxidized by acetaldehyde dehydrogenase in the presence of NAD⁺ and Coenzyme A to form acetyl-CoA, a core metabolic intermediate that feeds directly into the TCA cycle or glycolysis via the acetyl-CoA.